A KEGG organism pathway
Organism: Bacillus megaterium WSH-002 (Prokaryotes > Bacteria > Bacilli > Priestia)
The steps and any description are KEGG's general ones. This genome's genes are matched to them by orthology.

## Reaction sequence 1
Step 1: L-Aspartate => 4-Phospho-L-aspartate. ATP + L-Aspartate <=> ADP + 4-Phospho-L-aspartate (R00480, EC 2.7.2.4). Catalysed by aspartate kinase: lysC (BMWSH_0524), dapG (BMWSH_1089), yclM (BMWSH_3117).
Step 2: 4-Phospho-L-aspartate => L-Aspartate 4-semialdehyde. L-Aspartate 4-semialdehyde + Orthophosphate + NADP+ <=> 4-Phospho-L-aspartate + NADPH + H+ (R02291, EC 1.2.1.11). Catalysed by aspartate-semialdehyde dehydrogenase: asd (BMWSH_1088).
Step 3: L-Aspartate 4-semialdehyde => (2S,4S)-4-Hydroxy-2,3,4,5-tetrahydrodipicolinate. L-Aspartate 4-semialdehyde + Pyruvate <=> (2S,4S)-4-Hydroxy-2,3,4,5-tetrahydrodipicolinate + H2O (R10147, EC 4.3.3.7). Catalysed by 4-hydroxy-tetrahydrodipicolinate synthase: dapA (BMWSH_1090).
Step 4: (2S,4S)-4-Hydroxy-2,3,4,5-tetrahydrodipicolinate => 2,3,4,5-Tetrahydrodipicolinate. 2,3,4,5-Tetrahydrodipicolinate + NAD+ + H2O <=> (2S,4S)-4-Hydroxy-2,3,4,5-tetrahydrodipicolinate + NADH + H+ (R04198, EC 1.17.1.8). Catalysed by 4-hydroxy-tetrahydrodipicolinate reductase: dapB (BMWSH_3846). Alternatively: 2,3,4,5-Tetrahydrodipicolinate + NADP+ + H2O <=> (2S,4S)-4-Hydroxy-2,3,4,5-tetrahydrodipicolinate + NADPH + H+ (R04199, EC 1.17.1.8). Catalysed by 4-hydroxy-tetrahydrodipicolinate reductase: dapB.
Step 5: 2,3,4,5-Tetrahydrodipicolinate => N-Acetyl-L-2-amino-6-oxopimelate. 2,3,4,5-Tetrahydrodipicolinate + Acetyl-CoA + H2O <=> N-Acetyl-L-2-amino-6-oxopimelate + CoA (R04364, EC 2.3.1.89). Catalysed by tetrahydrodipicolinate N-acetyltransferase: ykuQ (BMWSH_3900).
Step 6: N-Acetyl-L-2-amino-6-oxopimelate => N6-Acetyl-LL-2,6-diaminoheptanedioate. N6-Acetyl-LL-2,6-diaminoheptanedioate + 2-Oxoglutarate <=> N-Acetyl-L-2-amino-6-oxopimelate + L-Glutamate (R04467, EC 2.6.1.-). Catalysed by aminotransferase: BMWSH_3919.
Step 7: N6-Acetyl-LL-2,6-diaminoheptanedioate <=> LL-2,6-Diaminoheptanedioate. N6-Acetyl-LL-2,6-diaminoheptanedioate + H2O <=> Acetate + LL-2,6-Diaminoheptanedioate (R02733, EC 3.5.1.47). Catalysed by N-acetyldiaminopimelate deacetylase: BMWSH_3898.
Step 8: LL-2,6-Diaminoheptanedioate <=> meso-2,6-Diaminoheptanedioate (R02735, EC 5.1.1.7). Catalysed by diaminopimelate epimerase: dapF (BMWSH_0307).
Step 9: meso-2,6-Diaminoheptanedioate => L-Lysine. meso-2,6-Diaminoheptanedioate <=> L-Lysine + CO2 (R00451, EC 4.1.1.20). Catalysed by diaminopimelate decarboxylase: BMWSH_0849, lysA (BMWSH_2887).

## Reaction sequence 2 (genes listed for only part of it)
Step 1: L-Aspartate => 4-Phospho-L-aspartate. Reaction R00480 (lysC, dapG, yclM), as in step 1 of reaction sequence 1.
Step 2: 4-Phospho-L-aspartate => L-Aspartate 4-semialdehyde. Reaction R02291 (asd), as in step 2 of reaction sequence 1.
Step 3: L-Aspartate 4-semialdehyde => (2S,4S)-4-Hydroxy-2,3,4,5-tetrahydrodipicolinate. Reaction R10147 (dapA), as in step 3 of reaction sequence 1.
Step 4: (2S,4S)-4-Hydroxy-2,3,4,5-tetrahydrodipicolinate => 2,3,4,5-Tetrahydrodipicolinate. Reaction R04198 (dapB), as in step 4 of reaction sequence 1. Alternatively: Reaction R04199 (dapB), as in step 4 of reaction sequence 1.
Step 5: 2,3,4,5-Tetrahydrodipicolinate => N-Succinyl-2-L-amino-6-oxoheptanedioate. Reaction R04365. No gene is listed for this step.
Step 6: N-Succinyl-2-L-amino-6-oxoheptanedioate <=> N-Succinyl-LL-2,6-diaminoheptanedioate. N-Succinyl-LL-2,6-diaminoheptanedioate + 2-Oxoglutarate <=> N-Succinyl-2-L-amino-6-oxoheptanedioate + L-Glutamate (R04475, EC 2.6.1.17). Catalysed by acetylornithine/N-succinyldiaminopimelate aminotransferase: argD (BMWSH_4576).
Step 7: N-Succinyl-LL-2,6-diaminoheptanedioate => LL-2,6-Diaminoheptanedioate. N-Succinyl-LL-2,6-diaminoheptanedioate + H2O <=> Succinate + LL-2,6-Diaminoheptanedioate (R02734, EC 3.5.1.18). Catalysed by succinyl-diaminopimelate desuccinylase: Dipeptidase (BMWSH_0406).
Step 8: LL-2,6-Diaminoheptanedioate <=> meso-2,6-Diaminoheptanedioate. Reaction R02735 (dapF), as in step 8 of reaction sequence 1.
Step 9: meso-2,6-Diaminoheptanedioate => L-Lysine. Reaction R00451 (BMWSH_0849, lysA), as in step 9 of reaction sequence 1.

## Further reactions
  2-Oxoadipate <=> L-2-Aminoadipate. L-2-Aminoadipate + 2-Oxoglutarate <=> 2-Oxoadipate + L-Glutamate (R01939, EC 2.6.1.39). Catalysed by 2-aminoadipate transaminase: BMWSH_1854.
  meso-2,6-Diaminoheptanedioate => UDP-N-acetylmuramoyl-L-alanyl-gamma-D-glutamyl-meso-2,6-diaminopimelate. ATP + UDP-N-acetylmuramoyl-L-alanyl-D-glutamate + meso-2,6-Diaminoheptanedioate <=> ADP + Orthophosphate + UDP-N-acetylmuramoyl-L-alanyl-gamma-D-glutamyl-meso-2,6-diaminopimelate (R02788, EC 6.3.2.13). Catalysed by UDP-N-acetylmuramoyl-L-alanyl-D-glutamate--2,6-diaminopimelate ligase: BMWSH_0947, murE (BMWSH_3094).
  UDP-N-acetylmuramoyl-L-alanyl-gamma-D-glutamyl-meso-2,6-diaminopimelate => UDP-N-acetylmuramoyl-L-alanyl-D-glutamyl-6-carboxy-L-lysyl-D-alanyl-D-alanine. ATP + UDP-N-acetylmuramoyl-L-alanyl-gamma-D-glutamyl-meso-2,6-diaminopimelate + D-Alanyl-D-alanine <=> ADP + Orthophosphate + UDP-N-acetylmuramoyl-L-alanyl-D-glutamyl-6-carboxy-L-lysyl-D-alanyl-D-alanine (R04617, EC 6.3.2.10). Catalysed by UDP-N-acetylmuramoyl-tripeptide--D-alanyl-D-alanine ligase: murF (BMWSH_5012), BMWSH_4465.
  L-Homoserine <=> L-Aspartate 4-semialdehyde. L-Homoserine + NAD+ <=> L-Aspartate 4-semialdehyde + NADH + H+ (R01773, EC 1.1.1.3). Catalysed by homoserine dehydrogenase: hom (BMWSH_0299).
  L-Homoserine <=> L-Aspartate 4-semialdehyde. L-Homoserine + NADP+ <=> L-Aspartate 4-semialdehyde + NADPH + H+ (R01775, EC 1.1.1.3). Catalysed by homoserine dehydrogenase: hom.

This pathway is Lysine biosynthesis - Bacillus megaterium WSH-002.
KEGG pathway bmh00300
Class: Metabolism > Amino acid metabolism

## Modules complete in this genome
  Lysine biosynthesis, acetyl-DAP pathway, aspartate => lysine (M00525)
